One subsystem of AGORA2 Staphylococcus aureus subsp aureus 21310, a genome-scale metabolic model of Staphylococcus aureus subsp aureus 21310, version 2.01: 4 reactions and 4 genes.

reaction | equation | compartment | EC | gene rule | PMID
Adenine Phosphoribosyltransferase | Adenine + 5-Phospho-alpha-D-ribose 1-diphosphate => AMP + Diphosphate | cytosol | 2.4.2.7, 2.4.2.8 | SA21310_RS14050 | -
Guanine Phosphoribosyltransferase | Guanine + 5-Phospho-alpha-D-ribose 1-diphosphate => GMP + Diphosphate | cytosol | 2.4.2.22, 2.4.2.7, 2.4.2.8 | SA21310_RS07020 | -
Hypoxanthine Phosphoribosyltransferase (Hypoxanthine) | Hypoxanthine + 5-Phospho-alpha-D-ribose 1-diphosphate => IMP + Diphosphate | cytosol | 2.4.2.8 | SA21310_RS07020 | -
uracil phosphoribosyltransferase | 5-Phospho-alpha-D-ribose 1-diphosphate + uracil => Diphosphate + UMP | cytosol | 2.4.2.9 | SA21310_RS04820 and (SA21310_RS12045 or SA21310_RS04820) | -

Subsystem: Nucleotide salvage pathway